Propanoate metabolism in an organism or community that the file does not name
Subsystem of bin28.mdl (vicru93/Community-scale-metabolic-modelling-in-AD), a genome-scale metabolic model of an organism or community that the file does not name. It holds 5 reactions and 13 genes.
The model file names no subsystems; reactions are grouped by the subsystem or pathway that their identifiers have in BiGG, VMH, KEGG or MetaCyc, so a group may be only a fragment of its pathway.

1. Malonyl-CoA:pyruvate carboxytransferase, EC 2.1.3.1
   Pyruvate + Malonyl-CoA ⇌ Acetyl-CoA + Oxaloacetate  (cytosol)
   Genes: bin28.fa_assembly.RAST.CDS.2886_mRNA and bin28.fa_assembly.RAST.CDS.2886 and bin28.fa_assembly.RAST.CDS.2885 and bin28.fa_assembly.RAST.CDS.2885_mRNA

2. (S)-2-Methyl-3-oxopropanoyl-CoA:pyruvate carboxyltransferase, EC 2.1.3.1
   Pyruvate + D-methylmalonyl-CoA ⇌ Oxaloacetate + Propionyl-CoA  (cytosol)
   Genes: (bin28.fa_assembly.RAST.CDS.2885 and bin28.fa_assembly.RAST.CDS.2885_mRNA) or (bin28.fa_assembly.RAST.CDS.2886_mRNA and bin28.fa_assembly.RAST.CDS.2886)

3. Propane-1,3-diol:NAD+ 1-oxidoreductase, EC 1.1.1.202, 1.1.1.1
   NADH + H+ + Propanal ⇌ NAD + Optal  (cytosol)
   Genes: bin28.fa_assembly.RAST.CDS.3281_mRNA and bin28.fa_assembly.RAST.CDS.2165 and bin28.fa_assembly.RAST.CDS.2165_mRNA and bin28.fa_assembly.RAST.CDS.3281 and bin28.fa_assembly.RAST.CDS.1843

4. 2-oxobutanoate:ferredoxin 2-oxidoreductase (CoA-propanoylating), EC 1.2.7.2, 1.2.7.1
   CoA + 2-Oxobutyrate + 2 Oxidizedferredoxin → CO2 + H+ + Propionyl-CoA + 2 Reducedferredoxin  (cytosol)
   Genes: bin28.fa_assembly.RAST.CDS.2858_mRNA and bin28.fa_assembly.RAST.CDS.1730_mRNA and bin28.fa_assembly.RAST.CDS.1730 and bin28.fa_assembly.RAST.CDS.2858

5. 1-aminocyclopropane-1-carboxylate aminohydrolase (isomerizing), EC 3.5.99.7, 4.1.99.4
   NH3 + 2-Oxobutyrate → 1-Aminocyclopropane-1-carboxylate + H2O  (cytosol)

Genes: bin28.fa_assembly.RAST.CDS.2886_mRNA, bin28.fa_assembly.RAST.CDS.2886, bin28.fa_assembly.RAST.CDS.2885, bin28.fa_assembly.RAST.CDS.2885_mRNA, bin28.fa_assembly.RAST.CDS.3281_mRNA, bin28.fa_assembly.RAST.CDS.2165, bin28.fa_assembly.RAST.CDS.2165_mRNA, bin28.fa_assembly.RAST.CDS.3281, bin28.fa_assembly.RAST.CDS.1843, bin28.fa_assembly.RAST.CDS.2858_mRNA, bin28.fa_assembly.RAST.CDS.1730_mRNA, bin28.fa_assembly.RAST.CDS.1730, bin28.fa_assembly.RAST.CDS.2858